Pyrimidine metabolism in Lacticaseibacillus paracasei COM0101
Subsystem of Lactobacillus paracasei COM0101 (Tjmoutinho/Lactobacillus), a genome-scale metabolic model of Lacticaseibacillus paracasei COM0101. It holds 44 reactions and 37 genes.
The model file names no subsystems; reactions are grouped by the subsystem or pathway that their identifiers have in BiGG, VMH, KEGG or MetaCyc, so a group may be only a fragment of its pathway.

1. ATP:CMP phosphotransferase (rxn00364_c), EC 2.7.4.14, 2.7.4.25
   ATP + CMP + H+ <-> ADP + CDP  (cytosol)
   Genes: 1226299_._3_._peg_._2571

2. 2'-Deoxycytidine diphosphate:oxidized-thioredoxin 2'-oxidoreductase (rxn06076_c), EC 1.17.4.1
   CDP + trdrd -> H2O + dCDP + trdox  (cytosol)
   Genes: 1226299_._3_._peg_._1430 and 1226299_._3_._peg_._366 and 1226299_._3_._peg_._367

3. ATP:dCDP phosphotransferase (rxn01673_c), EC 2.7.4.6
   ATP + dCDP <-> ADP + dCTP  (cytosol)
   Genes: 1226299_._3_._peg_._1439

4. dCTP aminohydrolase (dUMP-forming) (rxn05059_c), EC 3.5.4.30
   2 H2O + dCTP <-> PPi + NH3 + H+ + dUMP  (cytosol)
   Genes: 1226299_._3_._peg_._352

5. ATP:deoxyuridine 5'-phosphotransferase (rxn01518_c), EC 2.7.1.21
   ATP + Deoxyuridine <-> ADP + H+ + dUMP  (cytosol)
   Genes: 1226299_._3_._peg_._2427

6. ATP:dUMP phosphotransferase (rxn01517_c), EC 2.7.4.4, 2.7.4.9
   ATP + H+ + dUMP <-> ADP + dUDP  (cytosol)
   Genes: 1226299_._3_._peg_._1486

7. ATP:dUDP phosphotransferase (rxn01678_c), EC 2.7.4.6
   ATP + dUDP <-> ADP + dUTP  (cytosol)
   Genes: 1226299_._3_._peg_._1439

8. dUTP nucleotidohydrolase (rxn01519_c), EC 3.6.1.19, 3.6.1.23
   H2O + dUTP -> PPi + 2 H+ + dUMP  (cytosol)
   Genes: 1226299_._3_._peg_._2946 or 1226299_._3_._peg_._2213

9. 5,10-Methylenetetrahydrofolate:dUMP C-methyltransferase (rxn01520_c), EC 2.1.1.45
   5-10-Methylenetetrahydrofolate + dUMP -> dTMP + Dihydrofolate  (cytosol)
   Genes: 1226299_._3_._peg_._2956

10. ATP:thymidine 5'-phosphotransferase (rxn01143_c), EC 2.7.1.21
   ATP + Thymidine <-> ADP + H+ + dTMP  (cytosol)
   Genes: 1226299_._3_._peg_._2427

11. ATP:dTMP phosphotransferase (rxn01513_c), EC 2.7.4.12, 2.7.4.13, 2.7.4.9
   ATP + H+ + dTMP <-> ADP + dTDP  (cytosol)
   Genes: 1226299_._3_._peg_._2850

12. ATP:dTDP phosphotransferase (rxn01512_c), EC 2.7.4.6
   ATP + dTDP <-> ADP + TTP  (cytosol)
   Genes: 1226299_._3_._peg_._1439

13. ATP:dCMP phosphotransferase (rxn01219_c), EC 2.7.4.14, 2.7.4.25
   ATP + H+ + dCMP <-> ADP + dCDP  (cytosol)
   Genes: 1226299_._3_._peg_._2571

14. NADPH:oxidized-thioredoxin oxidoreductase (rxn05289_c), EC 1.6.4.5, 1.8.1.9
   NADPH + H+ + trdox <-> NADP + trdrd  (cytosol)
   Genes: 1226299_._3_._peg_._2356 or 1226299_._3_._peg_._252

15. 2'-Deoxyuridine 5'-triphosphate:oxydized-thioredoxin 2'-oxidoreductase (rxn05235_c), EC 1.17.4.2
   CTP + trdrd -> H2O + dCTP + trdox  (cytosol)
   Genes: 1226299_._3_._peg_._1982

16. 2'-Deoxyuridine 5'-triphosphate:oxydized-thioredoxin 2'-oxidoreductase (rxn05236_c), EC 1.17.4.2
   UTP + trdrd -> H2O + dUTP + trdox  (cytosol)
   Genes: 1226299_._3_._peg_._1982

17. 2'-Deoxyuridine 5'-diphosphate:oxidized-thioredoxin 2'-oxidoreductase (rxn06075_c), EC 1.17.4.1
   UDP + trdrd -> H2O + dUDP + trdox  (cytosol)
   Genes: 1226299_._3_._peg_._1430 and 1226299_._3_._peg_._366 and 1226299_._3_._peg_._367

18. ATP:CDP phosphotransferase (rxn00409_c), EC 2.7.4.6
   ATP + CDP <-> ADP + CTP  (cytosol)
   Genes: 1226299_._3_._peg_._1439

19. UTP:ammonia ligase(ADP-forming) (rxn00410_c), EC 6.3.4.2
   ATP + NH3 + UTP <-> ADP + Phosphate + CTP + 2 H+  (cytosol)
   Genes: 1226299_._3_._peg_._1724 or 1226299_._3_._peg_._694

20. dCMP aminohydrolase (rxn01217_c), EC 3.5.4.12
   H2O + H+ + dCMP -> NH3 + dUMP  (cytosol)
   Genes: 1226299_._3_._peg_._380

21. ITP:cytidine 5'-phosphotransferase (rxn00707_c), EC 2.7.1.48
   ITP + Cytidine <-> CMP + H+ + IDP  (cytosol)
   Genes: 1226299_._3_._peg_._2571

22. ITP:uridine 5'-phosphotransferase (rxn00715_c), EC 2.7.1.48
   ITP + Uridine <-> H+ + IDP + UMP  (cytosol)
   Genes: 1226299_._3_._peg_._1363

23. GTP:uridine 5'-phosphotransferase (rxn00713_c), EC 2.7.1.48
   GTP + Uridine <-> GDP + H+ + UMP  (cytosol)
   Genes: 1226299_._3_._peg_._1363

24. ATP:UMP phosphotransferase (rxn00119_c), EC 2.7.4.14, 2.7.4.22, 2.7.4.4
   ATP + H+ + UMP <-> ADP + UDP  (cytosol)
   Genes: 1226299_._3_._peg_._120 or 1226299_._3_._peg_._1486

25. ATP:uridine 5'-phosphotransferase (rxn00709_c), EC 2.7.1.48
   ATP + Uridine <-> ADP + H+ + UMP  (cytosol)
   Genes: 1226299_._3_._peg_._1363

26. GTP:cytidine 5'-phosphotransferase (rxn00369_c), EC 2.7.1.-, 2.7.1.48
   GTP + Cytidine <-> GDP + CMP + H+  (cytosol)
   Genes: 1226299_._3_._peg_._1363

27. 2',3'-Cyclic CMP 3'-nucleotidohydrolase (rxn02762_c), EC 3.1.4.16
   H2O + 2',3'-Cyclic CMP -> H+ + 3'-CMP  (cytosol)
   Genes: 1226299_._3_._peg_._884

28. 2',3'-Cyclic UMP 3'-nucleotidohydrolase (rxn02522_c), EC 3.1.4.16
   H2O + 2',3'-Cyclic UMP -> H+ + 3'-UMP  (cytosol)
   Genes: 1226299_._3_._peg_._884

29. hydrogen-carbonate:L-glutamine amido-ligase (ADP-forming, carbamate-phosphorylating) (rxn00414_c), EC 6.3.5.5
   H2O + 2 ATP + L-Glutamine + H2CO3 -> 2 ADP + Phosphate + L-Glutamate + 2 H+ + Carbamoylphosphate  (cytosol)
   Genes: 1226299_._3_._peg_._478 and 1226299_._3_._peg_._479

30. Carbamoyl-phosphate:L-aspartate carbamoyltransferase (rxn01018_c), EC 2.1.3.2
   L-Aspartate + Carbamoylphosphate -> Phosphate + H+ + N-Carbamoyl-L-aspartate  (cytosol)
   Genes: 1226299_._3_._peg_._875

31. ATP:cytidine 5'-phosphotransferase (rxn00365_c), EC 2.7.1.-, 2.7.1.213, 2.7.1.48
   ATP + Cytidine <-> ADP + CMP + H+  (cytosol)
   Genes: 1226299_._3_._peg_._1363

32. Deoxycytidine aminohydrolase (rxn01800_c), EC 3.5.4.14, 3.5.4.5
   H2O + H+ + Deoxycytidine -> NH3 + Deoxyuridine  (cytosol)
   Genes: 1226299_._3_._peg_._352 or 1226299_._3_._peg_._2841

33. deoxyuridine:orthophosphate 2-deoxy-D-ribosyltransferase (rxn01799_c), EC 2.4.2.1, 2.4.2.23, 2.4.2.3
   Phosphate + Deoxyuridine <-> Uracil + deoxyribose-1-phosphate  (cytosol)
   Genes: 1226299_._3_._peg_._1547 or 1226299_._3_._peg_._1883

34. uracil hydro-lyase (adding D-ribose 5-phosphate;pseudouridine-5'-phosphate-forming) (rxn00776_c), EC 3.2.-.-, 4.2.1.70
   Uracil + ribose-5-phosphate -> H2O + Pseudouridine 5'-phosphate  (cytosol)
   Genes: 1226299_._3_._peg_._2381 and 1226299_._3_._peg_._3046 and 1226299_._3_._peg_._872

35. UMP:diphosphate phospho-alpha-D-ribosyltransferase (rxn00711_c), EC 2.4.2.9
   Uracil + PRPP -> PPi + H+ + UMP  (cytosol)
   Genes: 1226299_._3_._peg_._7 and 1226299_._3_._peg_._873

36. Uridine:phosphate alpha-D-ribosyltransferase (rxn01366_c), EC 2.4.2.2, 2.4.2.3
   Phosphate + Uridine <-> Uracil + Ribose 1-phosphate  (cytosol)
   Genes: 1226299_._3_._peg_._1883 or 1226299_._3_._peg_._2928

37. Cytidine:orthophosphate alpha-D-ribosyltransferase (rxn01648_c), EC 2.4.2.2
   Phosphate + Cytidine <-> Cytosine + Ribose 1-phosphate  (cytosol)
   Genes: 1226299_._3_._peg_._1883

38. (S)-dihydroorotate:fumarate oxidoreductase (rxn01360_c), EC 1.3.3.1, 1.3.98.1
   O2 + S-Dihydroorotate -> H2O2 + Orotate  (cytosol)
   Genes: 1226299_._3_._peg_._955

39. Orotidine-5'-phosphate:diphosphate phospho-alpha-D-ribosyl-transferase (rxn01362_c), EC 2.4.2.10
   PRPP + Orotate -> PPi + H+ + Orotidylic acid  (cytosol)
   Genes: 1226299_._3_._peg_._482 or 1226299_._3_._peg_._974

40. orotidine-5'-phosphate carboxy-lyase (UMP-forming) (rxn00710_c), EC 4.1.1.23
   H+ + Orotidylic acid -> CO2 + UMP  (cytosol)
   Genes: 1226299_._3_._peg_._481

41. Cytidine aminohydrolase (rxn01368_c), EC 3.5.4.5
   H2O + H+ + Cytidine -> NH3 + Uridine  (cytosol)
   Genes: 1226299_._3_._peg_._352 or 1226299_._3_._peg_._2841

42. ATP:UDP phosphotransferase (rxn00117_c), EC 2.7.4.6
   ATP + UDP <-> ADP + UTP  (cytosol)
   Genes: 1226299_._3_._peg_._1439

43. UTP:L-glutamine amido-ligase (ADP-forming) (rxn00412_c), EC 6.3.4.2
   H2O + ATP + L-Glutamine + UTP -> ADP + Phosphate + L-Glutamate + CTP + 2 H+  (cytosol)
   Genes: 1226299_._3_._peg_._1724 or 1226299_._3_._peg_._694

44. UTP:cytidine 5'-phosphotransferase (rxn00368_c), EC 2.7.1.48
   UTP + Cytidine <-> UDP + CMP + H+  (cytosol)
   Genes: 1226299_._3_._peg_._1363